Flagellar assembly - Yersinia pestis Shasta
KEGG pathway ypv02040
Organism: Yersinia pestis Shasta (Prokaryotes > Bacteria > Enterobacteria > Yersinia)
Genes are placed on KEGG's reference pathway by orthology. The organism may not use every step.
Class: Cellular Processes > Cell motility

[Genes]
  fliE (BZ15_1718): flagellar hook-basal body complex protein FliE [K02408]
  fliE (BZ15_2861): flagellar hook-basal body complex protein FliE [K02408]
  fliF (BZ15_1719): flagellar M-ring protein FliF [K02409]
  fliF (BZ15_2860): flagellar M-ring protein FliF [K02409]
  fliG (BZ15_1720): flagellar motor switch protein FliG [K02410]
  BZ15_2859: fliG middle domain protein [K02410]
  BZ15_1721: flagellar assembly FliH family protein [K02411]
  BZ15_2858: hypothetical protein [K02411]
  fliI (BZ15_1722): flagellar protein export ATPase FliI [K02412; EC 7.4.2.8]
  BZ15_2857: ATPase, FliI/YscN family protein [K02412; EC 7.4.2.8]
  fliJ (BZ15_1723): flagellar export protein FliJ [K02413]
  BZ15_1724: flagellar hook-length control FliK family protein [K02414]
  BZ15_2830: flagellar hook-length control FliK family protein [K02414]
  BZ15_1725: flagellar basal body-associated FliL family protein [K02415]
  BZ15_2829: flagellar basal body-associated FliL family protein [K02415]
  fliM (BZ15_1726): flagellar motor switch protein FliM [K02416]
  BZ15_2863: surface presentation of antigens family protein [K02416]
  fliN (BZ15_1727): flagellar motor switch protein FliN [K02417]
  fliN (BZ15_2864): flagellar motor switch protein FliN [K02417]
  fliO (BZ15_1728): flagellar biosynthetic protein FliO [K02418]
  fliP (BZ15_1729): flagellar biosynthetic protein FliP [K02419]
  fliP (BZ15_2865): flagellar biosynthetic protein FliP [K02419]
  fliQ (BZ15_1730): flagellar biosynthetic protein FliQ [K02420]
  fliQ (BZ15_2866): flagellar biosynthetic protein FliQ [K02420]
  fliR (BZ15_1731): flagellar biosynthetic protein FliR [K02421]
  fliR (BZ15_2867): flagellar biosynthetic protein FliR [K02421]
  flhE (BZ15_1758): flagellar protein flhE [K03516]
  flhA (BZ15_1759): flagellar biosynthesis protein FlhA [K02400]
  BZ15_2869: FHIPEP family protein [K02400]
  flhB (BZ15_1760): flagellar biosynthetic protein FlhB [K02401]
  flhB (BZ15_2868): flagellar biosynthetic protein FlhB [K02401]
  flgA (BZ15_1752): flagella basal body P-ring formation protein FlgA [K02386]
  flgA (BZ15_2853): flagella basal body P-ring formation protein FlgA [K02386]
  flgB (BZ15_1751): flagellar basal-body rod protein FlgB [K02387]
  flgB (BZ15_2852): flagellar basal-body rod protein FlgB [K02387]
  flgC (BZ15_1750): flagellar basal-body rod protein FlgC [K02388]
  flgC (BZ15_2851): flagellar basal-body rod protein FlgC [K02388]
  flgD (BZ15_1749): basal-body rod modification protein flgD [K02389]
  BZ15_2850: hypothetical protein [K02389]
  BZ15_1748: flagellar hook-basal body family protein [K02390]
  BZ15_2849: flagellar hook-basal body family protein [K02390]
  BZ15_1747: flagellar hook-basal body family protein [K02391]
  BZ15_2846: flagellar hook-basal body family protein [K02391]
  flgG (BZ15_1746): flagellar basal-body rod protein FlgG [K02392]
  flgG (BZ15_2845): flagellar basal-body rod protein FlgG [K02392]
  BZ15_1745: flagellar L-ring family protein [K02393]
  BZ15_2844: flagellar L-ring family protein [K02393]
  BZ15_1744: flagellar P-ring family protein [K02394]
  BZ15_2843: flagellar P-ring family protein [K02394]
  flgJ (BZ15_1743): flagellar rod assembly protein/muramidase FlgJ [K02395]
  BZ15_2842: rod binding family protein [K02395]
  flgK (BZ15_1742): flagellar hook-associated protein FlgK [K02396]
  flgK (BZ15_2841): flagellar hook-associated protein FlgK [K02396]
  flgL (BZ15_1741): flagellar hook-associated protein 3 [K02397]
  flgL (BZ15_2840): flagellar hook-associated protein 3 [K02397]
  BZ15_1708: hypothetical protein [K02406]
  BZ15_2834: hypothetical protein [K02406]
  BZ15_2835: hypothetical protein [K02406]
  BZ15_2836: hypothetical protein [K02406]
  fliD (BZ15_1709): flagellar hook-associated protein 2 [K02407]
  BZ15_2833: flagellar hook-associated family protein [K02407]
  fliS (BZ15_1710): flagellar protein FliS [K02422]
  fliS (BZ15_2832): flagellar protein FliS [K02422]
  fliT (BZ15_1711): flagellar protein FliT [K02423]
  motA (BZ15_1888): flagellar motor stator protein MotA [K02556]
  motA (BZ15_2827): flagellar motor stator protein MotA [K02556]
  motB (BZ15_1887): motility protein B [K02557]
  BZ15_2826: membrane MotB of proton-channel complex MotA/MotB family protein [K02557]
  flgM (BZ15_1753): flagellar biosynthesis anti-sigma factor FlgM [K02398]
  flgM (BZ15_2854): flagellar biosynthesis anti-sigma factor FlgM [K02398]
  BZ15_1754: flgN family protein [K02399]
  BZ15_2855: flgN family protein [K02399]
  BZ15_1704: bacterial extracellular solute-binding s, 3 family protein [K02424]
  fliZ (BZ15_1706): flagellar regulatory protein FliZ [K02425]
  rpoD (BZ15_2932): RNA polymerase sigma factor RpoD [K03086]
  BZ15_1890: flagellar transcriptional activator family protein [K02403]
  flhC (BZ15_1889): flagellar transcriptional regulator FlhC [K02402]
  rpoN (BZ15_4153): RNA polymerase sigma-54 factor [K03092]
  fliA (BZ15_1707): RNA polymerase sigma factor for flagellar operon [K02405]
  BZ15_2828: RNA polymerase sigma factor, FliA/WhiG family protein [K02405]

[Related pathways]
  Bacterial chemotaxis; Bacterial secretion system
